De Novo Triacylglycerol Biosynthesis TG(18:4(6Z,9Z,12Z,15Z)/15:0/22:6(4Z,7Z,10Z,13Z,16Z,19Z)) (PW175950)

Organism: Rattus norvegicus
Category: Metabolic
Propagated by homology from PW026652

Description:
A triglyceride (TG, triacylglycerol, TAG, or triacylglyceride) is an ester derived from glycerol and three fatty acids. Triglycerides are the main constituents of body fat in humans and other animals, as well as vegetable fat. They are also present in the blood to enable the bidirectional transference of adipose fat and blood glucose from the liver, and are a major component of human skin oils. (Wikipedia) De novo biosynthesis of triglycerides is also known as the phosphatidic acid pathway, and it is mainly associated with the liver and adipose tissue. All membrane-localized enzymes are coloured dark green in the image. First, dihydroxyacetone phosphate (or glycerone phosphate) from glycolysis is used by the cytosolic enzyme glycerol-3-phosphate dehydrogenase [NAD(+)] to synthesize sn-glycerol 3-phosphate. Second, the mitochondrial outer membrane enzyme glycerol-3-phosphate acyltransferase esterifies an acyl-group to the sn-1 position of sn-glycerol 3-phosphate to form 1-acyl-sn-glycerol 3-phosphate (lysophosphatidic acid or LPA). The next three steps are localized to the endoplasmic reticulum membrane. The enzyme 1-acyl-sn-glycerol-3-phosphate acyltransferase converts LPA into phosphatidic acid (1,2-diacyl-sn-glycerol 3-phosphate) by esterifying an acyl-group to the sn-2 position of the glycerol backbone. Next, magnesium-dependent phosphatidate phosphatase catalyzes the conversion of phosphatidic acid into diacylglycerol. Last, the enzyme diacylglycerol O-acyltransferase synthesizes triacylglycerol from diacylglycerol and a fatty acyl-CoA.